# De Novo Triacylglycerol Biosynthesis TG(20:0/22:6(4Z,7Z,10Z,13Z,16Z,19Z)/20:0) (SMP0019455, PW020330)

Organism: Homo sapiens
Category: Metabolite Pathway / Metabolic

## Description
A triglyceride (TG, triacylglycerol, TAG, or triacylglyceride) is an ester derived from glycerol and three fatty acids. Triglycerides are the main constituents of body fat in humans and other animals, as well as vegetable fat. They are also present in the blood to enable the bidirectional transference of adipose fat and blood glucose from the liver, and are a major component of human skin oils. (Wikipedia) De novo biosynthesis of triglycerides is also known as the phosphatidic acid pathway, and it is mainly associated with the liver and adipose tissue. All membrane-localized enzymes are coloured dark green in the image. First, dihydroxyacetone phosphate (or glycerone phosphate) from glycolysis is used by the cytosolic enzyme glycerol-3-phosphate dehydrogenase [NAD(+)] to synthesize sn-glycerol 3-phosphate. Second, the mitochondrial outer membrane enzyme glycerol-3-phosphate acyltransferase esterifies an acyl-group to the sn-1 position of sn-glycerol 3-phosphate to form 1-acyl-sn-glycerol 3-phosphate (lysophosphatidic acid or LPA). The next three steps are localized to the endoplasmic reticulum membrane. The enzyme 1-acyl-sn-glycerol-3-phosphate acyltransferase converts LPA into phosphatidic acid (1,2-diacyl-sn-glycerol 3-phosphate) by esterifying an acyl-group to the sn-2 position of the glycerol backbone. Next, magnesium-dependent phosphatidate phosphatase catalyzes the conversion of phosphatidic acid into diacylglycerol. Last, the enzyme diacylglycerol O-acyltransferase synthesizes triacylglycerol from diacylglycerol and a fatty acyl-CoA.

## Reactions
1. NADH + Dihydroxyacetone phosphate + Hydrogen Ion => NAD + Glycerol 3-phosphate; catalyst: Glycerol-3-phosphate dehydrogenase [NAD(+)], cytoplasmic (GPD1)
2. Eicosanoyl-CoA + Glycerol 3-phosphate => Coenzyme A + LPA(20:0/0:0); catalyst: Glycerol-3-phosphate acyltransferase 1, mitochondrial (GPAM)
3. Docosahexaenoyl-CoA + LPA(20:0/0:0) => Coenzyme A + PA(20:0/22:6(4Z,7Z,10Z,13Z,16Z,19Z)); catalyst: 1-acyl-sn-glycerol-3-phosphate acyltransferase alpha (AGPAT1)
4. Water + PA(20:0/22:6(4Z,7Z,10Z,13Z,16Z,19Z)) => DG(20:0/22:6(4Z,7Z,10Z,13Z,16Z,19Z)/0:0) + Phosphate; catalyst: Phosphatidate phosphatase LPIN1 (LPIN1)
5. Eicosanoyl-CoA + DG(20:0/22:6(4Z,7Z,10Z,13Z,16Z,19Z)/0:0) => Coenzyme A + TG(20:0/22:6(4Z,7Z,10Z,13Z,16Z,19Z)/20:0); catalyst: Diacylglycerol O-acyltransferase 1 (DGAT1)

## Linked pathways
Glycolysis via Dihydroxyacetone phosphate

## Proteins
Glycerol-3-phosphate acyltransferase 1, mitochondrial (GPAM, Q9HCL2); Glycerol-3-phosphate dehydrogenase [NAD(+)], cytoplasmic (GPD1, P21695); 1-acyl-sn-glycerol-3-phosphate acyltransferase alpha (AGPAT1, Q99943); Diacylglycerol O-acyltransferase 1 (DGAT1, O75907); Phosphatidate phosphatase LPIN1 (LPIN1, Q14693)

## Metabolites
Coenzyme A; DG(20:0/22:6(4Z,7Z,10Z,13Z,16Z,19Z)/0:0); Dihydroxyacetone phosphate; Docosahexaenoyl-CoA; Eicosanoyl-CoA; Glycerol 3-phosphate; Hydrogen Ion; LPA(20:0/0:0); NAD; NADH; PA(20:0/22:6(4Z,7Z,10Z,13Z,16Z,19Z)); Phosphate; TG(20:0/22:6(4Z,7Z,10Z,13Z,16Z,19Z)/20:0); Water

## References
PMID 18238778, PMID 21873652, PMID 16214399, PMID 8944226, PMID 24549054, PMID 7772607, PMID 14702039, PMID 17974005